Aminosugar metabolism in Clostridium sp M62/1
Subsystem of AGORA 1.03 Clostridium sp M62/1, a genome-scale metabolic model of Clostridium sp M62/1. It holds 15 reactions and 17 genes.

1. N-Acetylneuraminate lyase (ACNML), EC 4.1.3.3
   N-acetylneuraminate => N-acetyl-D-mannosamine + pyruvate  (cytosol)
   Genes: 411486.3.peg.2352

2. N-Acetyl-D-Mannosamine Kinase (AMANK), EC 2.7.1.60
   N-acetyl-D-mannosamine + ATP => N-acetyl-D-mannosamine 6-phosphate(2-) + ADP + H+  (cytosol)
   Genes: 411486.3.peg.2348

3. N-acetylmannosamine 6-phosphate epimerase (AMANAPEr), EC 5.1.3.9
   N-acetyl-D-mannosamine 6-phosphate(2-) <=> N-acetyl-D-glucosamine 6-phosphate(2-)  (cytosol)
   Genes: 411486.3.peg.2353

4. N-Acetylglucosamine-6-Phosphate Deacetylase (AGDC), EC 3.5.1.25
   N-acetyl-D-glucosamine 6-phosphate(2-) + H2O => acetate + D-Glucosamine 6-phosphate  (cytosol)
   Genes: 411486.3.peg.2355

5. Glucosamine-6-Phosphate Deaminase (G6PDA), EC 3.5.99.6
   D-Glucosamine 6-phosphate + H2O => D-Fructose 6-phosphate + Ammonium  (cytosol)
   Genes: 411486.3.peg.2354

6. Glutamine-Fructose-6-Phosphate Transaminase (GF6PTA), EC 2.6.1.16
   D-Fructose 6-phosphate + L-glutamine => D-Glucosamine 6-phosphate + L-glutamate(1-)  (cytosol)
   Genes: 411486.3.peg.258

7. UDP-N-acetyl-D-glucosamine 2-epimerase (Hydrolysis) (UAG2EMA), EC 3.2.1.183, 5.1.3.14, 5.1.3.7
   H2O + UDP-N-acetyl-alpha-D-glucosamine(2-) <=> N-acetyl-D-mannosamine + H+ + UDP  (cytosol)
   Genes: 411486.3.peg.371

8. Hexosaminidase (AHEXASE3), EC 3.2.1.52
   N,N-diacetylchitobiose + H2O <=> 2 N-acetyl-D-glucosamine  (cytosol)
   Genes: 411486.3.peg.883

9. CDPglucose 4,6-hydro-lyase (CDPGHL)
   CDPglucose => CDP-4-dehydro-6-deoxy-D-glucose + H2O  (cytosol)
   Genes: 411486.3.peg.684

10. UDP-N-Acetylglucosamine Diphosphorylase (UAGDP), EC 2.7.7.23
   N-Acetyl-D-glucosamine 1-phosphate + H+ + UTP => Diphosphate + UDP-N-acetyl-alpha-D-glucosamine(2-)  (cytosol)
   Genes: 411486.3.peg.210

11. UDP-N-acetylglucosamine 2-epimerase (UAG2E), EC 5.1.3.14
   UDP-N-acetyl-alpha-D-glucosamine(2-) <=> UDP-N-acetyl-D-mannosamine  (cytosol)
   Genes: 411486.3.peg.371

12. beta-1,4-N-acetylmannosaminyltransferase (UACMAMAT)
   UDP-N-acetyl-D-mannosamine + Undecaprenyl diphospho N-acetyl-glucosamine <=> N-Acetyl-beta-D-mannosaminyl-1,4-N-acetyl-D- glucosaminyldiphosphoundecaprenol + H+ + UDP  (cytosol)
   Genes: 411486.3.peg.1952

13. UDP-N-Acetylglucosamine 4-Epimerase (UAG4E), EC 5.1.3.2, 5.1.3.7
   UDP-N-acetyl-alpha-D-glucosamine(2-) <=> UDP-N-acetyl-D-galactosamine(2-)  (cytosol)
   Genes: 411486.3.peg.320 or 411486.3.peg.3363

14. UDP-N-acetylglucosamine 1-carboxyvinyltransferase (EC 2.5.1.7) (UAGCVT_r)
   Phosphoenolpyruvate + UDP-N-acetyl-alpha-D-glucosamine(2-) <=> phosphate + UDP-N-acetyl-3-O-(1-carboxyvinyl)-D-glucosamine  (cytosol)
   Genes: 411486.3.peg.3252 or 411486.3.peg.3539

15. UDPgalactopyranose mutase (UDPGALM), EC 5.4.99.9
   UDP-D-galactose(2-) => UDP-D-galacto-1,4-furanose  (cytosol)
   Genes: 411486.3.peg.2960 or 411486.3.peg.3159

Genes: 411486.3.peg.2352, 411486.3.peg.2355, 411486.3.peg.883, 411486.3.peg.2353, 411486.3.peg.2348, 411486.3.peg.684, 411486.3.peg.2354, 411486.3.peg.258, 411486.3.peg.1952, 411486.3.peg.371, 411486.3.peg.320, 411486.3.peg.3363, 411486.3.peg.3252, 411486.3.peg.3539, 411486.3.peg.210, 411486.3.peg.2960, 411486.3.peg.3159